One subsystem of AGORA2 Acinetobacter baumannii IS 235, a genome-scale metabolic model of Acinetobacter baumannii IS 235, version 2.01: 4 reactions and 4 genes.

1. D-Fructose 1-Phosphate D-Glyceraldehyde-3-Phosphate-Lyase, EC 4.1.2.13
   D-Fructose 1-phosphate ⇌ Dihydroxyacetone phosphate + D-Glyceraldehyde  (cytosol)
   Genes: ACINIS235_RS21345
   Rhea 30854; KEGG R02568; MetaNetX MNXR99460

2. Phosphomannomutase, EC 5.4.2.8
   D-Mannose 1-phosphate ⇌ D-Mannose 6-phosphate  (cytosol)
   Genes: ACINIS235_RS15595
   Rhea 11143; KEGG R01818; MetaNetX MNXR101729

3. Mannose-6-Phosphate Isomerase, EC 5.3.1.8
   D-Mannose 6-phosphate ⇌ D-Fructose 6-phosphate  (cytosol)
   Genes: ACINIS235_RS15150
   KEGG R01819; MetaNetX MNXR101382

4. sorbitol-6-phosphate dehydrogenase, EC 1.1.1.140
   NAD+ + D-Sorbitol 6-phosphate ⇌ D-Fructose 6-phosphate + H+ + NADH  (cytosol)
   Genes: ACINIS235_RS16280
   MetaNetX MNXR84172

Subsystem: Fructose and mannose metabolism